Bacterial secretion system - Mycobacterium tuberculosis CTRI-2
KEGG pathway mto03070
Organism: Mycobacterium tuberculosis CTRI-2 (Prokaryotes > Bacteria > Actinomycetota > Mycobacterium)
Derived from the reference map by orthology, which does not show that the pathway is active here.
Class: Environmental Information Processing > Membrane transport

Gram-negative bacteria secrete a wide range of proteins whose functions include biogenesis of organelles, such as pilli and flagella, nutrient acquisition, virulence, and efflux of drugs and other toxins. Six distinct secretion systems have been shown to mediate protein export through the inner and outer membranes of Gram-negative bacteria. These pathways are highly conserved throughout the Gram-negative bacterial species. In Gram-positive bacteria, secreted proteins are commonly translocated across the single membrane by the Sec pathway or the two-arginine (Tat) pathway.

Genes:
* secD (MTCTRI2_2635): preprotein translocase subunit SecD [K03072]
* secF (MTCTRI2_2634): preprotein translocase subunit SecF [K03074]
* secE (MTCTRI2_0654): preprotein translocase subunit SecE [K03073]
* secG (MTCTRI2_1477): preprotein translocase subunit SecG [K03075]
* secY (MTCTRI2_0748): preprotein translocase subunit SecY [K03076]
* yajC (MTCTRI2_2636): preprotein translocase subunit YajC [K03210]
* MTCTRI2_4000: putative inner membrane protein translocase component YidC [K03217]
* secA1 (MTCTRI2_3307): preprotein translocase subunit SecA [K03070; EC 7.4.2.8]
* secA2 (MTCTRI2_1853): preprotein translocase subunit SecA [K03070; EC 7.4.2.8]
* ftsY (MTCTRI2_2977): cell division protein FtsY [K03110]
* ffh (MTCTRI2_2972): signal recognition particle protein [K03106; EC 3.6.5.4]
* tatA (MTCTRI2_2133): twin arginine translocase protein A [K03116]
* tatB (MTCTRI2_1255): sec-independent translocase [K03117]
* tatC (MTCTRI2_2132): Sec-independent protein translocase transmembrane protein tatC [K03118]
